One subsystem of azospira_genomic (mishakula-group/community_sampling), a genome-scale metabolic model of an organism or community that the file does not name: 8 reactions and 2 genes.
The model file names no subsystems; reactions are grouped by the subsystem or pathway that their identifiers have in BiGG, VMH, KEGG or MetaCyc, so a group may be only a fragment of its pathway.

1. quinone reductase, EC 7.1.1.2, 1.6.5.3
   H+0 [oryzae_c] + NADH0 [oryzae_c] + Menaquinone 70 [oryzae_c] + 0.01 oryzae_rxn05747_oryzae_c0_oryzae_c upper bound [fraction_reaction] -> NAD0 [oryzae_c] + mql70 [oryzae_c]
   Genes: oryzae_NC_016616_1_2000980_2002539 or oryzae_NC_016616_1_2990838_2991374

2. quinone reductase, EC 7.1.1.2, 1.6.5.3
   H+0 [oryzae_c] + NADH0 [oryzae_c] + 2-Demethylmenaquinone 80 [oryzae_c] + 0.01 oryzae_rxn08976_oryzae_c0_oryzae_c upper bound [fraction_reaction] -> NAD0 [oryzae_c] + 2-Demethylmenaquinol 80 [oryzae_c]
   Genes: oryzae_NC_016616_1_2000980_2002539 or oryzae_NC_016616_1_2990838_2991374

3. quinone reductase, EC 1.6.5.2
   H+0 [oryzae_c] + NADPH0 [oryzae_c] + Ubiquinone-80 [oryzae_c] + 0.01 oryzae_rxn08977_oryzae_c0_oryzae_c upper bound [fraction_reaction] -> NADP0 [oryzae_c] + Ubiquinol-80 [oryzae_c]
   Genes: oryzae_NC_016616_1_2990838_2991374

4. quinone reductase, EC 1.6.5.2
   H+0 [oryzae_c] + NADPH0 [oryzae_c] + 2-Demethylmenaquinone 80 [oryzae_c] + 0.01 oryzae_rxn08979_oryzae_c0_oryzae_c upper bound [fraction_reaction] -> NADP0 [oryzae_c] + 2-Demethylmenaquinol 80 [oryzae_c]
   Genes: oryzae_NC_016616_1_2990838_2991374

5. quinone reductase, EC 1.6.5.2
   H+0 [oryzae_c] + NADPH0 [oryzae_c] + Menaquinone60 [oryzae_c] + 0.01 oryzae_rxn10995_oryzae_c0_oryzae_c upper bound [fraction_reaction] -> NADP0 [oryzae_c] + Menaquinol60 [oryzae_c]
   Genes: oryzae_NC_016616_1_2990838_2991374

6. quinone reductase, EC 1.6.5.2
   H+0 [oryzae_c] + NADPH0 [oryzae_c] + DMK-60 [oryzae_c] + 0.01 oryzae_rxn36796_oryzae_c0_oryzae_c upper bound [fraction_reaction] -> NADP0 [oryzae_c] + DMKH2-60 [oryzae_c]
   Genes: oryzae_NC_016616_1_2990838_2991374

7. quinone reductase, EC 1.6.5.2
   H+0 [oryzae_c] + NADH0 [oryzae_c] + DMK-60 [oryzae_c] + 0.01 oryzae_rxn36797_oryzae_c0_oryzae_c upper bound [fraction_reaction] -> NAD0 [oryzae_c] + DMKH2-60 [oryzae_c]
   Genes: oryzae_NC_016616_1_2990838_2991374

8. quinone reductase, EC 1.6.5.2
   H+0 [oryzae_c] + NADH0 [oryzae_c] + Menaquinone60 [oryzae_c] + 0.01 oryzae_rxn36810_oryzae_c0_oryzae_c upper bound [fraction_reaction] -> NAD0 [oryzae_c] + Menaquinol60 [oryzae_c]
   Genes: oryzae_NC_016616_1_2990838_2991374

Subsystem: MQL6-NADH-OXIDO